Glycolysis / Gluconeogenesis in Lacticaseibacillus rhamnosus
Subsystem of Lactobacillus rhamnosus strain Lrh20 (Tjmoutinho/Lactobacillus), a genome-scale metabolic model of Lacticaseibacillus rhamnosus. It holds 23 reactions and 33 genes.
The model file names no subsystems; reactions are grouped by the subsystem or pathway that their identifiers have in BiGG, VMH, KEGG or MetaCyc, so a group may be only a fragment of its pathway.

- ATP + Oxaloacetate -> ADP + CO2 + Phosphoenolpyruvate in the cytosol. ATP:oxaloacetate carboxy-lyase (transphosphorylating;phosphoenolpyruvate-forming) (EC 4.1.1.49), encoded by 47715_._145_._peg_._2893.
- Oxaloacetate + ITP <-> CO2 + Phosphoenolpyruvate + IDP in the cytosol. ITP:oxaloacetate carboxy-lyase (adding ITP; phosphoenolpyruvate-forming) (EC 4.1.1.32), encoded by 47715_._145_._peg_._1481.
- ATP + Pyruvate <-> ADP + Phosphoenolpyruvate + H+ in the cytosol. ATP:pyruvate 2-O-phosphotransferase (EC 2.7.1.40), encoded by 47715_._145_._peg_._372.
- 2-Phospho-D-glycerate <-> H2O + Phosphoenolpyruvate in the cytosol. 2-phospho-D-glycerate hydro-lyase (phosphoenolpyruvate-forming) (EC 4.2.1.11), encoded by 47715_._145_._peg_._1211 or 47715_._145_._peg_._1261.
- H2O + Salicin-6P -> beta-D-Glucose 6-phosphate + Saligenin in the cytosol. Salicin 6-phosphate glucohydrolase (EC 3.2.1.86), encoded by (47715_._145_._peg_._1915 or 47715_._145_._peg_._197 or 47715_._145_._peg_._2284 or 47715_._145_._peg_._889) or (47715_._145_._peg_._1915 or 47715_._145_._peg_._197 or 47715_._145_._peg_._2284 or 47715_._145_._peg_._889).
- beta-D-Glucose 6-phosphate <-> D-fructose-6-phosphate in the cytosol. beta-D-Glucose 6-phosphate ketol-isomerase (EC 5.3.1.9), encoded by 47715_._145_._peg_._865.
- ATP + beta-D-Glucose <-> ADP + H+ + beta-D-Glucose 6-phosphate in the cytosol. ATP:beta-D-glucose 6-phosphotransferase (EC 2.7.1.1, 2.7.1.2), encoded by 47715_._145_._peg_._1514.
- D-glucose-6-phosphate <-> beta-D-Glucose 6-phosphate in the cytosol. alpha-D-Glucose 6-phosphate ketol-isomerase (EC 5.1.3.15, 5.3.1.9), encoded by 47715_._145_._peg_._865.
- NAD + Phosphate + Glyceraldehyde3-phosphate <-> NADH + H+ + 1,3-Bisphospho-D-glycerate in the cytosol. D-Glyceraldehyde-3-phosphate:NAD+ oxidoreductase(phosphorylating) (EC 1.2.1.12, 1.2.1.59), encoded by 47715_._145_._peg_._1208.
- ATP + 3-Phosphoglycerate <-> ADP + 1,3-Bisphospho-D-glycerate in the cytosol. ATP:3-phospho-D-glycerate 1-phosphotransferase (EC 2.7.2.3), encoded by 47715_._145_._peg_._1209.
- H+ + 1,3-Bisphospho-D-glycerate <-> DPG in the cytosol. 3-phospho-D-glycerate 1,2-phosphomutase (EC 5.4.2.1, 5.4.2.4), encoded by 47715_._145_._peg_._1186.
- Oxaloacetate + GTP -> CO2 + GDP + Phosphoenolpyruvate in the cytosol. GTP:oxaloacetate carboxy-lyase (adding GTP;phosphoenolpyruvate-forming) (EC 4.1.1.32), encoded by 47715_._145_._peg_._1481.
- NAD + L-Lactate <-> NADH + Pyruvate + H+ in the cytosol. (S)-Lactate:NAD+ oxidoreductase (EC 1.1.1.27), encoded by (47715_._145_._peg_._1560 or 47715_._145_._peg_._1628 or 47715_._145_._peg_._322 or 47715_._145_._peg_._728) or (47715_._145_._peg_._1560 or 47715_._145_._peg_._1628 or 47715_._145_._peg_._322 or 47715_._145_._peg_._728).
- Pyruvate + TPP + H+ -> CO2 + 2-Hydroxyethyl-ThPP in the cytosol. pyruvate:thiamin diphosphate acetaldehydetransferase (decarboxylating) (EC 1.2.4.1, 2.2.1.6, 4.1.1.1), encoded by 47715_._145_._peg_._2500 or (47715_._145_._peg_._318 and 47715_._145_._peg_._319).
- Lipoamide + 2-Hydroxyethyl-ThPP <-> TPP + S-Acetyldihydrolipoamide in the cytosol. 2-(alpha-Hydroxyethyl)thiamine diphosphate:lipoamide (EC 1.2.4.1), encoded by 47715_._145_._peg_._318 and 47715_._145_._peg_._319.
- Acetyl-CoA + Dihydrolipoamide <-> CoA + S-Acetyldihydrolipoamide in the cytosol. acetyl-CoA:enzyme N6-(dihydrolipoyl)lysine S-acetyltransferase (EC 2.3.1.12), encoded by 47715_._145_._peg_._320.
- Glyceraldehyde3-phosphate <-> Glycerone-phosphate in the cytosol. D-glyceraldehyde-3-phosphate aldose-ketose-isomerase (EC 5.3.1.1), encoded by 47715_._145_._peg_._2133 or 47715_._145_._peg_._1210.
- 2 H+ + 2 Glucose-1-phosphate <-> D-Glucose + alpha-D-glucose-1,6-biphosphate in the cytosol. D-Glucose-1-phosphate:D-glucose-1-phosphate 6-phosphotransferase (EC 2.7.1.41), encoded by 47715_._145_._peg_._1945 or 47715_._145_._peg_._455.
- D-Glucose <-> beta-D-Glucose in the cytosol. D-glucose 1-epimerase (EC 5.1.3.3), encoded by 47715_._145_._peg_._2643 or 47715_._145_._peg_._682.
- H2O + Arbutin-6P -> Quinol + beta-D-Glucose 6-phosphate in the cytosol. Arbutin 6-phosphate glucohydrolase (EC 3.2.1.86), encoded by (47715_._145_._peg_._1915 or 47715_._145_._peg_._197 or 47715_._145_._peg_._2284 or 47715_._145_._peg_._889) or (47715_._145_._peg_._1915 or 47715_._145_._peg_._197 or 47715_._145_._peg_._2284 or 47715_._145_._peg_._889).
- 2-Phospho-D-glycerate <-> 3-Phosphoglycerate in the cytosol. 2-Phospho-D-glycerate 2,3-phosphomutase (EC 5.4.2.1, 5.4.2.11, 5.4.2.12), encoded by 47715_._145_._peg_._1010 or 47715_._145_._peg_._35.
- NAD + Ethanol <-> NADH + H+ + Acetaldehyde in the cytosol. Ethanol:NAD+ oxidoreductase (EC 1.1.1.1, 1.1.1.71), encoded by (47715_._145_._peg_._2607 or 47715_._145_._peg_._437) or (47715_._145_._peg_._2607 or 47715_._145_._peg_._437).
- Glucose-1-phosphate <-> D-glucose-6-phosphate in the cytosol. alpha-D-Glucose 1-phosphate 1,6-phosphomutase (EC 5.4.2.2, 5.4.2.5), encoded by 47715_._145_._peg_._1223.

Genes: 47715_._145_._peg_._2893, 47715_._145_._peg_._318, 47715_._145_._peg_._319, 47715_._145_._peg_._1481, 47715_._145_._peg_._372, 47715_._145_._peg_._1915, 47715_._145_._peg_._197, 47715_._145_._peg_._2284, 47715_._145_._peg_._889, 47715_._145_._peg_._1208, 47715_._145_._peg_._865, 47715_._145_._peg_._1560, 47715_._145_._peg_._1628, 47715_._145_._peg_._322, 47715_._145_._peg_._728, 47715_._145_._peg_._2133, 47715_._145_._peg_._1210, 47715_._145_._peg_._320, 47715_._145_._peg_._1514, 47715_._145_._peg_._1945, 47715_._145_._peg_._455, 47715_._145_._peg_._1209, 47715_._145_._peg_._1010, 47715_._145_._peg_._35, 47715_._145_._peg_._2607, 47715_._145_._peg_._437, 47715_._145_._peg_._2500, 47715_._145_._peg_._1211, 47715_._145_._peg_._1261, 47715_._145_._peg_._1186, 47715_._145_._peg_._1223, 47715_._145_._peg_._2643, 47715_._145_._peg_._682